# Cardiolipin Biosynthesis CL(16:1(9Z)/16:1(9Z)/18:1(9Z)/14:0) (SMP0640610)

Organism: Rattus norvegicus
Category: Metabolite Pathway / Metabolic
Propagated by homology from SMP0209763

## Description
Cardiolipin (CL) is an important component of the inner mitochondrial membrane where it constitutes about 20% of the total lipid composition. It is essential for the optimal function of numerous enzymes that are involved in mitochondrial energy metabolism (Wikipedia). Cardiolipin biosynthesis occurs mainly in the mitochondria, but there also exists an alternative synthesis route for CDP-diacylglycerol that takes place in the endoplasmic reticulum. This second route may supplement this pathway. All membrane-localized enzymes are coloured dark green in the image. First, dihydroxyacetone phosphate (or glycerone phosphate) from glycolysis is used by the cytosolic enzyme glycerol-3-phosphate dehydrogenase [NAD(+)] to synthesize sn-glycerol 3-phosphate. Second, the mitochondrial outer membrane enzyme glycerol-3-phosphate acyltransferase esterifies an acyl-group to the sn-1 position of sn-glycerol 3-phosphate to form 1-acyl-sn-glycerol 3-phosphate (lysophosphatidic acid or LPA). Third, the enzyme 1-acyl-sn-glycerol-3-phosphate acyltransferase converts LPA into phosphatidic acid (PA or 1,2-diacyl-sn-glycerol 3-phosphate) by esterifying an acyl-group to the sn-2 position of the glycerol backbone. PA is then transferred to the inner mitochondrial membrane to continue cardiolipin synthesis. Fourth, magnesium-dependent phosphatidate cytidylyltransferase catalyzes the conversion of PA into CDP-diacylglycerol. Fifth, CDP-diacylglycerol--glycerol-3-phosphate 3-phosphatidyltransferase synthesizes phosphatidylglycerophosphate (PGP). Sixth, phosphatidylglycerophosphatase and protein-tyrosine phosphatase dephosphorylates PGP to form phosphatidylglycerol (PG). Last, cardiolipin synthase catalyzes the synthesis of cardiolipin by transferring a phosphatidyl group from a second CDP-diacylglycerol to PG. It requires a divalent metal cation cofactor.

## References
PMID 15057822, PMID 22673903, PMID 15489334, PMID 15632090